One subsystem of Stanieria-Cyanosphaera (paromita98/RECONSTRUCTION-OF-GENOME-SCALE-METABOLIC-MODEL), a genome-scale metabolic model of Stanieria cyanosphaera: 26 reactions and 3 genes.

1. Glycerol:NAD+ oxidoreductase, EC 1.1.1.1
   NAD + Glycerol ⇌ H+ + NADH + D-Glyceraldehyde  (cytosol)
   Genes: NC_019748_1_3754520_3757081 or NC_019748_1_3991164_3990058 or NC_019748_1_95174_94347
   KEGG R01036; MetaNetX MNXR95709

2. Glycerol:NADP+ oxidoreductase, EC 1.1.1.2
   NADP + Glycerol ⇌ H+ + NADPH + D-Glyceraldehyde  (cytosol)
   Genes: NC_019748_1_3754520_3757081 or NC_019748_1_95174_94347
   KEGG R01041; MetaNetX MNXR95711

3. Xylitol:NADP+ oxidoreductase, EC 1.1.1.21, 1.1.1.139
   NADP + Xylitol ⇌ H+ + NADPH + Xylose  (cytosol)
   Genes: NC_019748_1_95174_94347
   KEGG R01431; MetaNetX MNXR105261

4. L-Arabitol:NAD+ 1-oxidoreductase, EC 1.1.1.21, 1.1.1.139
   NAD + L-Lyxitol ⇌ H+ + NADH + L-Arabinose  (cytosol)
   Genes: NC_019748_1_95174_94347
   KEGG R01758; MetaNetX MNXR107157

5. L-Arabitol:NADP+ 1-oxidoreductase, EC 1.1.1.21, 1.1.1.139
   NADP + L-Lyxitol ⇌ H+ + NADPH + L-Arabinose  (cytosol)
   Genes: NC_019748_1_95174_94347
   KEGG R01759; MetaNetX MNXR107158

6. D-Glucitol:NADP+ 1-oxidoreductase, EC 1.1.1.21, 1.1.1.139
   NADP + Sorbitol ⇌ H+ + D-Glucose + NADPH  (cytosol)
   Genes: NC_019748_1_95174_94347

7. Propane-1,2-diol:NAD+ 1-oxidoreductase, EC 1.1.1.21, 1.1.1.139
   NADP + 1,2-Propanediol ⇌ H+ + NADPH + Lactaldehyde  (cytosol)
   Genes: NC_019748_1_95174_94347
   KEGG R02259, R02577; MetaNetX MNXR107414

8. Lactaldehyde:NAD+ 1-oxidoreductase, EC 1.1.1.21, 1.1.1.139
   NAD + Lactaldehyde ⇌ H+ + NADH + 2-Oxopropanal  (cytosol)
   Genes: NC_019748_1_95174_94347
   KEGG R02531, R10715; MetaNetX MNXR95715

9. (R)-Lactaldehyde:NAD+ oxidoreductase, EC 1.1.1.21, 1.1.1.139
   NAD + D-Lactaldehyde ⇌ H+ + NADH + 2-Oxopropanal  (cytosol)
   KEGG R02527; MetaNetX MNXR101008

10. Lactaldehyde:NAD+ 1-oxidoreductase, EC 1.1.1.21, 1.1.1.139
   NAD + L-Lactaldehyde ⇌ H+ + NADH + 2-Oxopropanal  (cytosol)
   Genes: NC_019748_1_95174_94347

11. Alditol:NAD+ 1-oxidoreductase, EC 1.1.1.21, 1.1.1.139
   NAD + Alditol ⇌ H+ + NADH + Aldose  (cytosol)
   Genes: NC_019748_1_95174_94347
   KEGG R02819; MetaNetX MNXR107749

12. Alditol:NADP+ 1-oxidoreductase, EC 1.1.1.21, 1.1.1.139
   NADP + Alditol ⇌ H+ + NADPH + Aldose  (cytosol)
   Genes: NC_019748_1_95174_94347
   KEGG R02820; MetaNetX MNXR107750

13. galactitol:NAD+ 1-oxidoreductase, EC 1.1.1.21, 1.1.1.139
   H+ + NADH + Galactose ⇌ NAD + Dulcose  (cytosol)
   Genes: NC_019748_1_95174_94347
   KEGG R01093; MetaNetX MNXR106821

14. galactitol:NADP+ 1-oxidoreductase, EC 1.1.1.21, 1.1.1.139
   H+ + NADPH + Galactose ⇌ NADP + Dulcose  (cytosol)
   Genes: NC_019748_1_95174_94347
   KEGG R01095; MetaNetX MNXR100003

15. galactitol:NAD+ 1-oxidoreductase, EC 1.1.1.21, 1.1.1.139
   H+ + NADH + beta D-Galactose ⇌ NAD + Dulcose  (cytosol)
   Genes: NC_019748_1_95174_94347

16. galactitol:NAD+ 1-oxidoreductase, EC 1.1.1.21, 1.1.1.139
   H+ + NADH + alpha-D-Galactose ⇌ NAD + Dulcose  (cytosol)
   Genes: NC_019748_1_95174_94347

17. galactitol:NADP+ 1-oxidoreductase, EC 1.1.1.21, 1.1.1.139
   H+ + NADPH + beta D-Galactose ⇌ NADP + Dulcose  (cytosol)
   Genes: NC_019748_1_95174_94347

18. galactitol:NADP+ 1-oxidoreductase, EC 1.1.1.21, 1.1.1.139
   H+ + NADPH + alpha-D-Galactose ⇌ NADP + Dulcose  (cytosol)
   Genes: NC_019748_1_95174_94347

19. xylitol:NADP+ oxidoreductase, EC 1.1.1.21, 1.1.1.139
   NADP + Xylitol ⇌ H+ + NADPH + alpha-D-Xylose  (cytosol)
   Genes: NC_019748_1_95174_94347

20. xylitol:NADP+ oxidoreductase, EC 1.1.1.21, 1.1.1.139
   NADP + Xylitol ⇌ H+ + NADPH + beta-D-Xylose  (cytosol)
   Genes: NC_019748_1_95174_94347

21. L-Arabitol:NAD+ 1-oxidoreductase, EC 1.1.1.21, 1.1.1.139
   NAD + L-Lyxitol ⇌ H+ + NADH + beta-L-Arabinose  (cytosol)
   Genes: NC_019748_1_95174_94347

22. L-Arabitol:NADP+ 1-oxidoreductase, EC 1.1.1.21, 1.1.1.139
   NADP + L-Lyxitol ⇌ H+ + NADPH + beta-L-Arabinose  (cytosol)
   Genes: NC_019748_1_95174_94347

23. L-Arabitol:NAD+ 1-oxidoreductase, EC 1.1.1.21, 1.1.1.139
   NAD + L-Lyxitol ⇌ H+ + NADH + alpha-L-Arabinose  (cytosol)
   Genes: NC_019748_1_95174_94347

24. L-Arabitol:NADP+ 1-oxidoreductase, EC 1.1.1.21, 1.1.1.139
   NADP + L-Lyxitol ⇌ H+ + NADPH + alpha-L-Arabinose  (cytosol)
   Genes: NC_019748_1_95174_94347

25. Propane-1,2-diol:NAD+ 1-oxidoreductase, EC 1.1.1.21, 1.1.1.139
   NADP + (2S)-propane-1,2-diol ⇌ H+ + NADPH + L-Lactaldehyde  (cytosol)
   Genes: NC_019748_1_95174_94347

26. Propane-1,2-diol:NAD+ 1-oxidoreductase, EC 1.1.1.21, 1.1.1.139
   NADP + (R)-1,2-Propanediol ⇌ H+ + NADPH + D-Lactaldehyde  (cytosol)
   Genes: NC_019748_1_95174_94347

Subsystem: D-galactose degradation IV